Lysine metabolism in Streptococcus agalactiae GB00003
Subsystem of AGORA2 Streptococcus agalactiae GB00003, a genome-scale metabolic model of Streptococcus agalactiae GB00003, version 2.01. It holds 5 reactions and 4 genes.

1. Lysine biosynthesis AAA pathway 2/AcetylCoA to Lysine (ACCOALYS2)
   N2-Acetyl-L-aminoadipyl-delta-phosphate + NADPH -> N2-Acetyl-L-aminoadipate semialdehyde + NADP+ + phosphate  (cytosol)
   Genes: WP_000542450.1 or SAG0301_RS112525
   MetaNetX MNXR22677

2. N2-(D-1-carboxylethyl)-L-lysine:NADP+ oxidoreductase (L-lysine-forming) (CELYSOR)
   H2O + Lysopine + NADP+ <-> H+ + L-lysine + NADPH + Pyruvate  (cytosol)
   Genes: SAG0301_RS121005 or WP_001865901.1

3. dihydrodipicolinate synthase (DHDPS), EC 4.3.3.7
   L-Aspartate 4-semialdehyde + Pyruvate -> 2,3-Dihydrodipicolinate + 2 H2O + H+  (cytosol)
   MetaNetX MNXR1557

4. dihydrodipicolinate reductase (NADPH) (DHDPRy), EC 1.3.1.26
   2,3-Dihydrodipicolinate + H+ + NADPH -> NADP+ + 2,3,4,5-Tetrahydrodipicolinate  (cytosol)
   MetaNetX MNXR1556

5. 2,3,4,5-Tetrahydrodipicolinate conversion to L-2-Amino-6-oxopimelate (spontaneous) (L2A6OD2s)
   H2O + H+ + 2,3,4,5-Tetrahydrodipicolinate -> L-2-Amino-6-oxopimelate  (cytosol)